One subsystem of Path2Models BMID000000142484, a genome-scale metabolic model of Chlamydia trachomatis D/SotonD5: 7 reactions and 2 genes.
The model assigns no subsystems; reactions are grouped by the KEGG pathway of their KEGG reaction, so a group may be only a fragment of its pathway. Arrows are two-way because the pipeline did not curate directions.

reaction | equation | compartment | EC | gene rule | PMID
L-Valine:pyruvate aminotransferase | 3-methyl-2-oxobutanoate + L-alanine zwitterion <-> L-valine zwitterion + pyruvate | intracellular | 2.6.1.66 | SOTOND5_00826 | -
L-Valine:NAD+ oxidoreductase(deaminating) | H(+) + NADH(2-) + NH4(+) + 3-methyl-2-oxobutanoate <-> L-valine zwitterion + H2O + NAD(+) | intracellular | 1.4.1.23, 1.4.1.9 | SOTOND5_00826 | -
L-leucine:NAD+ oxidoreductase (deaminating) | H(+) + NADH(2-) + NH4(+) + 4-methyl-2-oxopentanoate <-> L-leucine zwitterion + H2O + NAD(+) | intracellular | 1.4.1.9 | SOTOND5_00826 or MetaCyc_GJU4_822_MONOMER | -
L-Leucine:2-oxoglutarate aminotransferase | 4-methyl-2-oxopentanoate + L-glutamate <-> L-leucine zwitterion + 2-oxoglutarate | intracellular | 2.6.1.42, 2.6.1.6, 2.6.1.67 | SOTOND5_00826 | -
L-Valine:2-oxoglutarate aminotransferase | 3-methyl-2-oxobutanoate + L-glutamate <-> L-valine zwitterion + 2-oxoglutarate | intracellular | 2.6.1.42, 2.6.1.6 | SOTOND5_00826 | -
L-Isoleucine:2-oxoglutarate aminotransferase | 2-oxoglutarate + L-isoleucine zwitterion <-> (S)-3-methyl-2-oxovalerate + L-glutamate | intracellular | 2.6.1.42, 2.6.1.67 | SOTOND5_00826 | -
L-Isoleucine:NAD+ oxidoreductase(deaminating) | H2O + L-isoleucine zwitterion + NAD(+) <-> H(+) + NADH(2-) + NH4(+) + (S)-3-methyl-2-oxovalerate | intracellular | 1.4.1.9 | SOTOND5_00826 | -

Subsystem: Valine, leucine and isoleucine biosynthesis